EMBL GEMs Bacillus cereus ATCC 14579: Oxidative Phosphorylation
Organism: Bacillus cereus ATCC 14579
11 reactions and 18 genes.
The model file names no subsystems; reactions are grouped by the subsystem or pathway that their identifiers have in BiGG, VMH, KEGG or MetaCyc, so a group may be only a fragment of its pathway.

1. Calcium transport via ABC system, EC 3.6.3.8
   ATP [cytosol] + H2O [cytosol] + Calcium [extracellular space] -> ADP [cytosol] + Calcium [cytosol] + H+ [cytosol] + Phosphate [cytosol]
   Genes: NP_830287.1

2. L-Lactate dehydrogenase (ubiquinone), EC 1.1.2.3
   L-Lactate + Ubiquinone-8 -> Pyruvate + Ubiquinol-8  (cytosol)
   Genes: NP_831085.1 and NP_831086.1 and NP_831087.1

3. L-Lactate dehydrogenase (menaquinone), EC 1.1.2.3
   L-Lactate + Menaquinone 8 -> Menaquinol 8 + Pyruvate  (cytosol)
   Genes: NP_831085.1 and NP_831086.1 and NP_831087.1

4. NADH dehydrogenase (ubiquinone-8 )
   H+ + Nicotinamide adenine dinucleotide - reduced + Ubiquinone-8 -> Nicotinamide adenine dinucleotide + Ubiquinol-8  (cytosol)
   Genes: NP_834954.1

5. NADPH Quinone Reductase (Ubiquinone-8)
   H+ + Nicotinamide adenine dinucleotide phosphate - reduced + Ubiquinone-8 -> Nicotinamide adenine dinucleotide phosphate + Ubiquinol-8  (cytosol)
   Genes: NP_830644.1 or NP_833211.1

6. NADPH Quinone Reductase (Menaquinone-8)
   H+ + Menaquinone 8 + Nicotinamide adenine dinucleotide phosphate - reduced -> Menaquinol 8 + Nicotinamide adenine dinucleotide phosphate  (cytosol)
   Genes: NP_830644.1

7. NADPH Quinone Reductase (2-Demethylmenaquinone-8)
   2-Demethylmenaquinone 8 + H+ + Nicotinamide adenine dinucleotide phosphate - reduced -> 2-Demethylmenaquinol 8 + Nicotinamide adenine dinucleotide phosphate  (cytosol)
   Genes: NP_830644.1

8. NAD transhydrogenase, EC 1.6.1.3
   Nicotinamide adenine dinucleotide + Nicotinamide adenine dinucleotide phosphate - reduced -> Nicotinamide adenine dinucleotide - reduced + Nicotinamide adenine dinucleotide phosphate  (cytosol)
   Genes: NP_834410.1

9. Nitrite Reductase (NADH), EC 1.7.1.4
   5 H+ + 3 Nicotinamide adenine dinucleotide - reduced + Nitrite -> 2 H2O + 3 Nicotinamide adenine dinucleotide + Ammonium  (cytosol)
   Genes: NP_831901.1 and NP_831902.1

10. QRr
   H+ + Nicotinamide adenine dinucleotide phosphate - reduced + Ubiquinone -> Nicotinamide adenine dinucleotide phosphate + Ubiquinol  (cytosol)
   Genes: NP_831875.1

11. Thioredoxin reductase (NADPH), EC 1.8.1.9
   H+ + Nicotinamide adenine dinucleotide phosphate - reduced + Oxidized thioredoxin -> Nicotinamide adenine dinucleotide phosphate + Reduced thioredoxin  (cytosol)
   Genes: NP_830215.1 or NP_830224.1 or NP_831252.1 or NP_831274.1 or NP_832025.1 or NP_834598.1 or NP_834823.1

Genes: NP_830287.1, NP_831085.1, NP_831086.1, NP_831087.1, NP_834954.1, NP_830644.1, NP_833211.1, NP_834410.1, NP_831901.1, NP_831902.1, NP_831875.1, NP_830215.1, NP_830224.1, NP_831252.1, NP_831274.1, NP_832025.1, NP_834598.1, NP_834823.1